Folate and one carbon pool in an organism or community that the file does not name
Subsystem of iAO358 (areias03/tmCOM), a genome-scale metabolic model of an organism or community that the file does not name. It holds 14 reactions.

1. pabA (pabA_1)
   L-glutamine + chorismate -> pyruvate + 4-aminobenzoate + L-glutamate  (cytoplasm)

2. folC (folC_1)
   ATP + dihydropteroate + L-glutamate -> ADP + dihydrofolate + phosphate  (cytoplasm)

3. dfrA (dfrA_2)
   H(+) + NADPH + folate <-> NADP(+) + dihydrofolate  (cytoplasm)

4. dfrA (dfrA_1)
   H(+) + NADPH + dihydrofolate -> NADP(+) + tetrahydrofolate  (cytoplasm)

5. folD (folD_2)
   5,10-methylenetetrahydrofolate + NADP(+) <-> 5,10-methenyltetrahydrofolate + NADPH  (cytoplasm)

6. folD (folD_1)
   5,10-methenyltetrahydrofolate + H2O <-> 10-formyltetrahydrofolate  (cytoplasm)

7. fhs (fhs_1)
   ATP + tetrahydrofolate + formate <-> ADP + 10-formyltetrahydrofolate + phosphate  (cytoplasm)

8. folP (folP_1)
   4-aminobenzoate + 2-amino-4-hydroxy-6-hydroxymethyl-7,8-dihydropteridine diphosphate -> dihydropteroate + diphosphate  (cytoplasm)

9. metF (metF_1)
   5,10-methylenetetrahydrofolate + FADH(2) -> FAD + 5-methyltetrahydrofolate  (cytoplasm)

10. folE (folE_1)
   2 H2O + GTP -> 2-amino-4-hydroxy-6-(erythro-1,2,3-trihydroxypropyl)dihydropteridine triphosphate + formate  (cytoplasm)

11. unk (unk_49)
   3 H2O + 2-amino-4-hydroxy-6-(erythro-1,2,3-trihydroxypropyl)dihydropteridine triphosphate -> 2-amino-4-hydroxy-6-(erythro-1,2,3-trihydroxypropyl)dihydropteridine + 3 phosphate  (cytoplasm)

12. folB (folB_1)
   2-amino-4-hydroxy-6-(erythro-1,2,3-trihydroxypropyl)dihydropteridine -> glycolaldehyde + 2-amino-4-hydroxy-6-hydroxymethyl-7,8-dihydropteridine  (cytoplasm)

13. folE (folE_2)
   ATP + 2-amino-4-hydroxy-6-hydroxymethyl-7,8-dihydropteridine -> AMP + 2-amino-4-hydroxy-6-hydroxymethyl-7,8-dihydropteridine diphosphate  (cytoplasm)

14. pabB (pabB_1)
   L-glutamine + chorismate -> pyruvate + 4-aminobenzoate + L-glutamate  (cytoplasm)